KDO2-Lipid A biosynthesis in an organism or community that the file does not name
Subsystem of Opt83333_1.gapfilled (migp11/consistency-analysis), a genome-scale metabolic model of an organism or community that the file does not name. It holds 15 reactions and 15 genes.

reaction | equation | compartment | EC | gene rule | PMID
D-Arabinose-5-phosphate ketol-isomerase | D-Arabinose5-phosphate <=> D-Ribulose5-phosphate | cytosol | 5.3.1.13 | peg.3140 | -
(R)-3-Hydroxytetradecanoly-[acyl-carrier-protein]:UDP-N-acetyl- | UDP-N-acetylglucosamine + HMA => ACP + UDP-3-O-(beta-hydroxymyristoyl)-N-acetylglucosamine | cytosol | 2.3.1.129 | peg.181 | -
UDP-3-O-acetylglucosamine deacetylase | H2O + UDP-3-O-(beta-hydroxymyristoyl)-N-acetylglucosamine => UDP-3-O-(beta-hydroxymyristoyl)-D-glucosamine + Acetate | cytosol | 3.5.1.108 | peg.97 | -
UDP-3-O-(3-hydroxymyristoyl)glucosamine acyltransferase | HMA + UDP-3-O-(beta-hydroxymyristoyl)-D-glucosamine => ACP + H+ + UDP-2,3-bis(3-hydroxytetradecanoyl)glucosamine | cytosol | 2.3.1.191 | peg.179 | -
UDP-2,3-bis(3-hydroxytetradecanoyl)-beta-D-glucosamine:2,3-bis-(3- | Lipid X + UDP-2,3-bis(3-hydroxytetradecanoyl)glucosamine => UDP + Lipid A disaccharide | cytosol | 2.4.1.182 | peg.182 | -
ATP:2,3,2',3'-tetrakis(3-hydroxytetradecanoyl)-D-glucosaminyl-beta- | ATP + Lipid A disaccharide => ADP + Lipid IV(A) | cytosol | 2.7.1.130 | peg.900 | -
3-deoxy-D-manno-octulosonic acid transferase | Lipid IV(A) + CMP-KDO => CMP + KDO-lipid IV(A) | cytosol | 2.4.99.12 | peg.3569 | -
3-deoxy-D-manno-octulosonic acid transferase | CMP-KDO + KDO-lipid IV(A) => CMP + kdo2-lipid iva | cytosol | 2.4.99.13 | peg.3569 | -
Endotoxin Synthesis (lauroyl transferase) | kdo2-lipid iva + Dodecanoyl-ACP => KDO(2)-lipid_IV(A) with laurate_C96H172N2O38P2 + ACP | cytosol | 2.3.1.-, 2.3.1.241 | (peg.1039) or (peg.2351) | -
Endotoxin Synthesis (myristoyl transferase) | Myristoyl-ACP + KDO(2)-lipid_IV(A) with laurate_C96H172N2O38P2 => kdo2-lipid a + ACP | cytosol | 2.3.1.- | peg.1839 | -
UDP-2,3-bis(3-hydroxytetradecanoyl)glucosamine diphosphatase | H2O + UDP-2,3-bis(3-hydroxytetradecanoyl)glucosamine => UMP + Lipid X | cytosol | 3.6.1.54 | peg.521 | -
UDP-N-acetyl-D-glucosamine 4-epimerase | UDP-N-acetylglucosamine => UDP-N-acetyl-D-galactosamine | cytosol | 5.1.3.2, 5.1.3.7 | peg.745 | -
2-Dehydro-3-deoxy-D-octonate-8-phosphate | Phosphoenolpyruvate + D-Arabinose5-phosphate + H2O => Phosphate + 3-Deoxy-D-manno-octulosonate8-phosphate + H+ | cytosol | 2.5.1.55, 4.1.2.16 | peg.1201 | -
3-Deoxy-D-manno-octulosonate-8-phosphate 8-phosphohydrolase | H2O + 3-Deoxy-D-manno-octulosonate8-phosphate => Phosphate + KDO + H+ | cytosol | 3.1.3.45 | peg.3141 | -
CTP:3-deoxy-D-manno-octulosonate cytidylyltransferase | CTP + KDO => CMP-KDO + PPi | cytosol | 2.7.7.38 | peg.903 | -

Genes: peg.3140, peg.97, peg.1039, peg.2351, peg.182, peg.179, peg.1839, peg.181, peg.3141, peg.903, peg.521, peg.3569, peg.745, peg.1201, peg.900